Lysine degradation in an organism or community that the file does not name
Subsystem of Mergem of new_model translated to metanetx (mergem v1.1.0) (natJimenez/eukaryo_methods), a genome-scale metabolic model of an organism or community that the file does not name. It holds 11 reactions and 11 genes.
The model file names no subsystems; reactions are grouped by the subsystem or pathway that their identifiers have in BiGG, VMH, KEGG or MetaCyc, so a group may be only a fragment of its pathway.

1. Glutaryl-Coa:(Acceptor) 2,3-Oxidoreductase (Decarboxylating) (MNXR135170)
   Glutaryl-Coa + A ⇌ Co2 + Crotonyl-Coa + Ah2  (cytosol)
   Genes: tii:DY252_04695

2. R03875 (MNXR148431)
   Protein Lysine + S-Adenosyl-L-Methionine ⇌ Protein N6-Methyl-L-Lysine + S-Adenosyl-Homocysteine + H+  (cytosol)
   Genes: mbd:MEBOL_006754

3. S-Adenosyl-L-Methionine:Cytochrome-C-L-Lysine N6-Methyltransferase (MNXR149013)
   Protein N6-Methyl-L-Lysine + S-Adenosyl-L-Methionine ⇌ Protein N6,N6-Dimethyl-L-Lysine + S-Adenosyl-Homocysteine + H+  (cytosol)
   Genes: mbd:MEBOL_006754

4. S Adenosyl L Methionine Cytochrome C L Lysine N6 Methyltransferase (MNXR101261)
   S-Adenosyl-L-Methionine + Protein N6,N6-Dimethyl-L-Lysine ⇌ Protein N6,N6,N6-Trimethyl-L-Lysine + S-Adenosyl-Homocysteine + H+  (cytosol)
   Genes: mbd:MEBOL_006754

5. R04313 (MNXR148648)
   N6,N6,N6-Trimethyl-L-Lysine + 2 Protein ⇌ 2 H2O + Protein N6,N6,N6-Trimethyl-L-Lysine  (cytosol)

6. Gtp:5-Hydroxy-L-Lysine O-Phosphotransferase (MNXR138522)
   5-Hydroxylysine + Gtp ⇌ 5-Phosphonooxy-L-Lysine + Gdp  (cytosol)
   Genes: ppul:RO07_00250

7. 2-Oxoglutarate Dehydrogenase E1 Component, Putative / Oxoglutarate Decarboxylase, Putative / Alpha-Ketoglutaric Dehydrogenase, Putative (MNXR145847)
   2-Oxoadipate + Lipoamide ⇌ S-Glutaryldihydrolipoamide-E + Co2  (cytosol)
   Genes: rru:Rru_A1213 or tmo:TMO_3006

8. 2-Oxoacid Dehydrogenase Family Protein (MNXR145034)
   Glutaryl-Coa + Dihydrolipoamide ⇌ Coa + H+ + S-Glutaryldihydrolipoamide-E  (cytosol)
   Genes: sal:Sala_2227 or jan:Jann_0832 or ppru:FDP22_03600 or salo:EF888_18605

9. Glutarate-Semialdehyde:Nad+ Oxidoreductase (MNXR102248)
   5-Oxopentanoate + H2O + Nad ⇌ Glutarate + Nadh + 2 H+  (cytosol)
   Genes: mara:D0851_01320

10. 4-Trimethylammoniobutanoate,2-Oxoglutarate:Oxygen Oxidoreductase (3-Hydroxylating) (MNXR173295)
   Gamma-Butyrobetaine + O2 + 2-Oxoglutarate → D-Carnitine + Co2 + Succinate  (cytosol)
   Genes: htq:FRZ44_32130

11. L-2-Aminoadipate-6-Semialdehyde:Nadp+ 6-Oxidoreductase (MNXR148007)
   H2O + Nadp + 2-Aminoadipate 6-Semialdehyde ⇌ L-2-Aminoadipate + Nadph + 2 H+  (cytosol)